One subsystem of filtered-Reactions.tbl (DriesClose/Validation-PaRMMoSaHN), a genome-scale metabolic model of an organism or community that the file does not name: 20 reactions and 6 genes.

1. GTP 7,8-8,9-dihydrolase, EC 3.5.4.16
   H2O + GTP => 2 H+ + Formate + 7,8-Dihydroneopterin 3'-triphosphate  (cytosol)
   Genes: KMAKEL_00890

2. formamidopyrimidine nucleoside triphosphate amidohydrolase, EC 3.5.4.16
   H2O + Formamidopyrimidine nucleoside triphosphate <=> H+ + Formate + 2,5-Diaminopyrimidine nucleoside triphosphate  (cytosol)
   Genes: KMAKEL_00890

3. 2,5-Diaminopyrimidine nucleoside triphosphate mutase, EC 3.5.4.16
   2,5-Diaminopyrimidine nucleoside triphosphate <=> 2,5-Diamino-6-(5'-triphosphoryl-3',4'-trihydroxy-2'-oxopentyl)- amino-4-oxopyrimidine  (cytosol)
   Genes: KMAKEL_00890

4. 2-Amino-4-hydroxy-6-(erythro-1,2,3-trihydroxypropyl) dihydropteridine triphosphate hydrolase, EC 3.5.4.16
   2,5-Diamino-6-(5'-triphosphoryl-3',4'-trihydroxy-2'-oxopentyl)- amino-4-oxopyrimidine => H2O + 7,8-Dihydroneopterin 3'-triphosphate  (cytosol)
   Genes: KMAKEL_00890

5. 2-Amino-4-hydroxy-6-(erythro-1,2,3-trihydroxypropyl) dihydropteridine triphosphate phosphohydrolase (alkaline optimum), EC 3.1.3.1
   3 H2O + 7,8-Dihydroneopterin 3'-triphosphate => 2 H+ + 3 Phosphate + Dihydroneopterin  (cytosol)
   Genes: KMAKEL_17210

6. GTP 8,9-hydrolase, EC 3.5.4.16
   H2O + GTP => H+ + Formamidopyrimidine nucleoside triphosphate  (cytosol)
   Genes: KMAKEL_00890

7. Glycerone phosphate phosphohydrolase (alkaline optimum), EC 3.1.3.1
   H2O + Glycerone-phosphate => Phosphate + Glycerone  (cytosol)
   Genes: KMAKEL_17210

8. 10-Formyltetrahydrofolate:L-glutamate ligase (ADP-forming), EC 6.3.2.12
   ATP + L-Glutamate + 10-Formyltetrahydrofolate => H+ + ADP + Phosphate + 10-Formyl-THF-L-glutamate  (cytosol)
   Genes: KMAKEL_01625 or KMAKEL_14475

9. thiamin monophosphate phosphohydrolase, EC 3.1.3.1
   H2O + Thiamine phosphate => Phosphate + Thiamin  (cytosol)
   Genes: KMAKEL_17210

10. 4-Nitrophenyl phosphate phosphohydrolase, EC 3.1.3.1
   H2O + 4-Nitrophenyl phosphate => Phosphate + PNP  (cytosol)
   Genes: KMAKEL_17210

11. 2-amino-4-hydroxy-6-hydroxymethyl-7,8-dihydropteridine:4-aminobenzoate 2-amino-4-hydroxydihydropteridine-6-methenyltransferase, EC 2.5.1.15
   ABEE + 6-hydroxymethyl dihydropterin => H2O + Dihydropteroate  (cytosol)
   Genes: KMAKEL_00880

12. 7,8-dihydropteroate:L-glutamate ligase (ADP-forming), EC 6.3.2.12
   ATP + L-Glutamate + Dihydropteroate => H+ + ADP + Phosphate + Dihydrofolate  (cytosol)
   Genes: KMAKEL_01625 or KMAKEL_14475

13. 5,6,7,8-Tetrahydrofolate:NAD+ oxidoreductase, EC 1.5.1.3, 1.5.1.4
   NAD + Tetrahydrofolate <=> H+ + NADH + Dihydrofolate  (cytosol)
   Genes: KMAKEL_18645

14. 5,6,7,8-Tetrahydrofolate:NADP+ oxidoreductase, EC 1.5.1.3, 1.5.1.4
   NADP + Tetrahydrofolate <=> H+ + NADPH + Dihydrofolate  (cytosol)
   Genes: KMAKEL_18645

15. Dihydrofolate:NAD+ oxidoreductase, EC 1.5.1.3, 1.5.1.4
   NAD + Dihydrofolate <=> H+ + NADH + Folate  (cytosol)
   Genes: KMAKEL_18645

16. Dihydrofolate:NADP+ oxidoreductase, EC 1.5.1.3, 1.5.1.4
   H+ + NADPH + Folate => NADP + Dihydrofolate  (cytosol)
   Genes: KMAKEL_18645

17. 5,6,7,8-tetrahydrofolate:NADP+ oxidoreductase, EC 1.5.1.3, 1.5.1.4
   2 H+ + 2 NADPH + Folate => 2 NADP + Tetrahydrofolate  (cytosol)
   Genes: KMAKEL_18645

18. 5,6,7,8-Tetrahydrofolate:NAD+ oxidoreductase, EC 1.5.1.3, 1.5.1.4
   2 H+ + 2 NADH + Folate => 2 NAD + Tetrahydrofolate  (cytosol)
   Genes: KMAKEL_18645

19. 2-amino-4-hydroxy-6-hydroxymethyl-7,8-dihydropteridine-diphosphate:4-aminobenzoate 2-amino-4-hydroxydihydropteridine-6-methenyltransferase, EC 2.5.1.15
   ABEE + 2-Amino-4-hydroxy-6-hydroxymethyl-7-8-dihydropteridinediphosphate => H+ + PPi + Dihydropteroate  (cytosol)
   Genes: KMAKEL_00880

20. alkaline phosphatase, EC 3.1.3.1
   H2O + ethylphosphate => Phosphate + Ethanol  (cytosol)
   Genes: KMAKEL_17210

Genes: KMAKEL_00890, KMAKEL_18645, KMAKEL_17210, KMAKEL_01625, KMAKEL_14475, KMAKEL_00880

Subsystem: FOLATE-SYN-GS1